# 2-Acyl-sn-glycero-3-phosphoethanolamine (N-C16:0) metabolism (SMP0701173)

Organism: [Bacteroides] pectinophilus ATCC 43243
Category: Metabolite Pathway / Metabolic
Propagated by homology from SMP0653518

## Description
The metabolism of 1-Acyl-sn-glycero-3-phosphoethanolamine compounds represents a tightly coordinated sequence of biosynthetic and degradative processes that connect lipid metabolism with central carbon pathways such as glycolysis. The pathway typically begins with the formation of glycerol 3-phosphate, generated through the NADPH-dependent reduction of dihydroxyacetone phosphate (DHAP) by glycerol-3-phosphate dehydrogenase, linking the lipid pathway to glycolytic intermediates. This glycerol 3-phosphate then serves as a foundational scaffold for phospholipid biosynthesis. In the first acylation step, glycerol-3-phosphate acyltransferase transfers an acyl group from a corresponding acyl-CoA (such as lauroyl-, myristoyl-, or palmitoyl-CoA) to the sn-1 position, producing a lysophosphatidic acid (LysoPA) species. A second acyl chain, typically unsaturated, is added at the sn-2 position by 1-acylglycerol-3-phosphate O-acyltransferase, forming a fully acylated phosphatidic acid (PA). This PA is then activated by CDP-diglyceride synthetase using cytidine triphosphate (CTP) to yield CDP-diacylglycerol (CDP-DG), a key intermediate in the biosynthesis of phospholipids. Through the action of phosphatidylserine synthase, L-serine is incorporated to form phosphatidylserine (PS), which is subsequently decarboxylated by phosphatidylserine decarboxylase to produce phosphatidylethanolamine (PE). This PE can then undergo N-acylation of its ethanolamine headgroup, catalyzed by phospholipase A1, which transfers an additional acyl group (often saturated) from an acyl-CoA to form 1-Acyl-sn-glycero-3-phosphoethanolamine (N-acyl-PE). At this point, the N-acyl-PE molecule may function as a membrane-associated signaling or structural lipid. However, it can also be routed back into central metabolism. Glycerophosphoryl diester phosphodiesterase hydrolyzes the compound to yield 1-acyl-sn-glycerol 3-phosphate, ethanolamine, and a proton. The liberated ethanolamine is further catabolized by ethanolamine ammonia-lyase, which converts it into acetaldehyde and ammonia. Acetaldehyde is then oxidized by acetaldehyde dehydrogenase in the presence of NAD⁺ and Coenzyme A to form acetyl-CoA, a core metabolic intermediate that feeds directly into the TCA cycle or glycolysis via the acetyl-CoA.